One subsystem of CL_bin_1_pep (JianfengLiu1/Biohydrogen_GEMs_iMeta), a genome-scale metabolic model of an organism or community that the file does not name: 23 reactions and 18 genes.
The model file names no subsystems; reactions are grouped by the subsystem or pathway that their identifiers have in BiGG, VMH, KEGG or MetaCyc, so a group may be only a fragment of its pathway.

- L-Aspartate + GTP + IMP → N6-(1,2-Dicarboxyethyl)-AMP + GDP + 2 H+ + Phosphate in the cytosol. Adenylosuccinate synthase (EC 6.3.4.4), encoded by CL_bin_1_GM001091.
- N6-(1,2-Dicarboxyethyl)-AMP ⇌ AMP + Fumarate in the cytosol. Adenylsuccinate lyase (EC 4.3.2.2), encoded by CL_bin_1_GM002031.
- (S)-2-[5-Amino-1-(5-phospho-D-ribosyl)imidazole-4-carboxamido]succinate ⇌ 5-Amino-1-(5-Phospho-D-ribosyl)imidazole-4-carboxamide + Fumarate in the cytosol. Adenylosuccinate lyase (EC 4.3.2.2), encoded by CL_bin_1_GM002031.
- 10-Formyltetrahydrofolate + 5-Amino-1-(5-Phospho-D-ribosyl)imidazole-4-carboxamide ⇌ 5-Formamido-1-(5-phospho-D-ribosyl)imidazole-4-carboxamide + 5,6,7,8-Tetrahydrofolate in the cytosol. Phosphoribosylaminoimidazolecarboxamide formyltransferase (EC 2.1.2.3), encoded by CL_bin_1_GM001484.
- H2O + IMP ⇌ 5-Formamido-1-(5-phospho-D-ribosyl)imidazole-4-carboxamide in the cytosol. IMP cyclohydrolase (EC 2.1.2.3, 3.5.4.10), encoded by CL_bin_1_GM001484.
- 10-Formyltetrahydrofolate + N1-(5-Phospho-D-ribosyl)glycinamide ⇌ N2-Formyl-N1-(5-phospho-D-ribosyl)glycinamide + H+ + 5,6,7,8-Tetrahydrofolate in the cytosol. Phosphoribosylglycinamide formyltransferase (EC 2.1.2.2), encoded by CL_bin_1_GM001739.
- ATP + N2-Formyl-N1-(5-phospho-D-ribosyl)glycinamide + L-Glutamine + H2O → ADP + 2-(Formamido)-N1-(5-phospho-D-ribosyl)acetamidine + L-Glutamate + 2 H+ + Phosphate in the cytosol. Phosphoribosylformylglycinamidine synthase (EC 6.3.5.3), encoded by CL_bin_1_GM000759.
- ATP + 2-(Formamido)-N1-(5-phospho-D-ribosyl)acetamidine → ADP + 5-amino-1-(5-phospho-D-ribosyl)imidazole + H+ + Phosphate in the cytosol. Phosphoribosylaminoimidazole synthase (EC 6.3.3.1), no gene assigned.
- L-Aspartate + Carbamoyl phosphate → N-Carbamoyl-L-aspartate + H+ + Phosphate in the cytosol. Aspartate carbamoyltransferase (EC 2.1.3.2), encoded by CL_bin_1_GM001606 or CL_bin_1_GM001791 or (CL_bin_1_GM001604 and CL_bin_1_GM001606).
- (S)-Dihydroorotate + H2O ⇌ N-Carbamoyl-L-aspartate + H+ in the cytosol. Dihydroorotase (EC 3.5.2.3), encoded by CL_bin_1_GM001390 or CL_bin_1_GM001791.
- (S)-Dihydroorotate + Ubiquinone-8 → Orotate + Ubiquinol-8 in the cytosol. Dihydoorotic acid dehydrogenase (quinone8), encoded by CL_bin_1_GM000698.
- Orotidine 5'-phosphate + Diphosphate ⇌ Orotate + 5-Phospho-alpha-D-ribose 1-diphosphate in the cytosol. Orotate phosphoribosyltransferase (EC 2.4.2.10), encoded by CL_bin_1_GM001953.
- L-Glutamine + H2O + 5-Phospho-alpha-D-ribose 1-diphosphate → L-Glutamate + Diphosphate + 5-Phospho-beta-D-ribosylamine in the cytosol. Glutamine phosphoribosyldiphosphate amidotransferase (EC 2.4.2.14), encoded by CL_bin_1_GM000238.
- ATP + Glycine + 5-Phospho-beta-D-ribosylamine ⇌ ADP + N1-(5-Phospho-D-ribosyl)glycinamide + H+ + Phosphate in the cytosol. Phosphoribosylglycinamide synthase (EC 6.3.4.13), encoded by CL_bin_1_GM000871.
- ATP + Formate + N1-(5-Phospho-D-ribosyl)glycinamide → ADP + N2-Formyl-N1-(5-phospho-D-ribosyl)glycinamide + H+ + Phosphate in the cytosol. GAR transformylase-T (EC 2.1.2.-), encoded by CL_bin_1_GM001739.
- (S)-Dihydroorotate + Menaquinone 8 → Menaquinol 8 + Orotate in the cytosol. Dihydroorotic acid (menaquinone-8), encoded by CL_bin_1_GM000698 and CL_bin_1_GM000699.
- (S)-Dihydroorotate + O2 → Hydrogen peroxide + Orotate in the cytosol. Dihydoorotic acid dehydrogenase  irreversible (EC 1.3.99.11), encoded by CL_bin_1_GM000698 and CL_bin_1_GM000699.
- H2O + IMP + Nicotinamide adenine dinucleotide → H+ + Nicotinamide adenine dinucleotide - reduced + Xanthosine 5'-phosphate in the cytosol. IMP dehydrogenase (EC 1.1.1.205), encoded by CL_bin_1_GM000544.
- ATP + Ammonium + Xanthosine 5'-phosphate → AMP + GMP + 2 H+ + Diphosphate in the cytosol. GMP synthase (EC 6.3.5.2), encoded by CL_bin_1_GM001478.
- DATP + GMP ⇌ DADP + GDP in the cytosol. Guanylate kinase  GMPdATP (EC 2.7.4.8), encoded by CL_bin_1_GM001783.
- ATP + L-Glutamine + H2O + Xanthosine 5'-phosphate → AMP + L-Glutamate + GMP + 2 H+ + Diphosphate in the cytosol. GMP synthase (EC 6.3.5.2), encoded by CL_bin_1_GM001478.
- H+ + Orotidine 5'-phosphate → CO2 + UMP in the cytosol. Orotidine-5'-phosphate decarboxylase (EC 4.1.1.23), encoded by CL_bin_1_GM000100.
- 5-amino-1-(5-phospho-D-ribosyl)imidazole-4-carboxylate + L-Aspartate + ATP → (S)-2-[5-Amino-1-(5-phospho-D-ribosyl)imidazole-4-carboxamido]succinate + ADP + H+ + Phosphate in the cytosol. Phosphoribosylaminoimidazolesuccinocarboxamide synthase (EC 6.3.2.6), no gene assigned.

Genes: CL_bin_1_GM002031, CL_bin_1_GM001091, CL_bin_1_GM001484, CL_bin_1_GM001606, CL_bin_1_GM001791, CL_bin_1_GM001604, CL_bin_1_GM000698, CL_bin_1_GM000699, CL_bin_1_GM001390, CL_bin_1_GM001739, CL_bin_1_GM001783, CL_bin_1_GM000238, CL_bin_1_GM001478, CL_bin_1_GM000544, CL_bin_1_GM000100, CL_bin_1_GM001953, CL_bin_1_GM000871, CL_bin_1_GM000759

Subsystem: Purine and Pyrimidine Biosynthesis